One subsystem of Path2Models BMID000000141843, a genome-scale metabolic model of Clostridium botulinum (strain Loch Maree / Type A3): 1 reaction and 3 genes.
The model assigns no subsystems; reactions are grouped by the KEGG pathway of their KEGG reaction, so a group may be only a fragment of its pathway. Arrows are two-way because the pipeline did not curate directions.

reaction | equation | compartment | EC | gene rule | PMID
L-tyrosine:2-oxoglutarate aminotransferase | 2-oxoglutarate + L-tyrosine zwitterion <=> 3-(4-hydroxyphenyl)pyruvate + L-glutamate | intracellular | 2.6.1.1, 2.6.1.5, 2.6.1.57, 2.6.1.9 | CLK_0457 or CLK_1185 or CLK_1774 | -

Genes: CLK_0457, CLK_1185, CLK_1774

Subsystem: Novobiocin biosynthesis